Cholesterol metabolism in an organism or community that the file does not name
Subsystem of MegaModel for ASV10516 from 3 GCFs (ModelSEED/ProjectNotebooks), a genome-scale metabolic model of an organism or community that the file does not name. It holds 3 reactions and 3 genes.
The model file names no subsystems; reactions are grouped by the subsystem or pathway that their identifiers have in BiGG, VMH, KEGG or MetaCyc, so a group may be only a fragment of its pathway.

- Farnesyl diphosphate + Isopentenyl diphosphate → 2-trans,6-trans,10-trans-geranylgeranyl diphosphate(3-) + Diphosphate in the cytosol. Farnesyltranstransferase (EC 2.5.1.29), encoded by CVAR_RS12600 or CVAR_RS06125.
- CoA + (R)-mevalonate + 2 NADP+ ⇌ 2 H+ + Hydroxymethylglutaryl-CoA + 2 NADPH in the cytosol. (R)-Mevalonate:NADP+ Oxidoreductase (Coa Acylating) (EC 1.1.1.34), no gene assigned.
- Hydroxymethylglutaryl-CoA + CoA + H+ ⇌ Acetoacetyl-CoA + Acetyl-CoA + H2O in the cytosol. Hydroxymethylglutaryl CoA synthase (EC 2.3.3.10), encoded by CVAR_RS10385.

Genes: CVAR_RS12600, CVAR_RS06125, CVAR_RS10385